# Biosynthesis of cofactors - Nocardiopsis alba (part 1 of 2)
KEGG pathway nal01240
Organism: Nocardiopsis alba (Prokaryotes > Bacteria > Actinomycetota > Nocardiopsis)
Genes are placed on KEGG's reference pathway by orthology. The organism may not use every step.
Only part of this genome's gene assignments is listed here.
Class: Pathway map

[Heme biosynthesis, plants and bacteria, glutamate => heme (module M00121, complete in this genome)]
1) L-Glutamate => L-Glutamyl-tRNA(Glu). tRNA(Glu) + L-Glutamate + ATP <=> L-Glutamyl-tRNA(Glu) + Diphosphate + AMP (R05578, EC 6.1.1.17). Catalysed by glutamyl-tRNA synthetase: gltX (B005_3017).
2) L-Glutamyl-tRNA(Glu) => (S)-4-Amino-5-oxopentanoate. L-Glutamyl-tRNA(Glu) + NADPH + H+ <=> (S)-4-Amino-5-oxopentanoate + tRNA(Glu) + NADP+ (R04109, EC 1.2.1.70). Catalysed by glutamyl-tRNA reductase: hemA (B005_1553).
3) (S)-4-Amino-5-oxopentanoate => 5-Aminolevulinate. 5-Aminolevulinate <=> (S)-4-Amino-5-oxopentanoate (R02272, EC 5.4.3.8). Catalysed by glutamate-1-semialdehyde 2,1-aminomutase: hemL (B005_1540).
4) 5-Aminolevulinate => Porphobilinogen. 2 5-Aminolevulinate <=> Porphobilinogen + 2 H2O (R00036, EC 4.2.1.24). Catalysed by porphobilinogen synthase: B005_1550.
5) Porphobilinogen => Hydroxymethylbilane. 4 Porphobilinogen + H2O <=> Hydroxymethylbilane + 4 Ammonia (R00084, EC 2.5.1.61). Catalysed by hydroxymethylbilane synthase: hemC (B005_1552).
6) Hydroxymethylbilane => Uroporphyrinogen III. Hydroxymethylbilane <=> Uroporphyrinogen III + H2O (R03165, EC 4.2.1.75). Catalysed by uroporphyrinogen-III synthase: B005_0241.
7) Uroporphyrinogen III => Coproporphyrinogen III. Uroporphyrinogen III <=> Coproporphyrinogen III + 4 CO2 (R03197, EC 4.1.1.37). Catalysed by uroporphyrinogen decarboxylase: hemE (B005_5374).
8) Coproporphyrinogen III => Protoporphyrinogen IX. Coproporphyrinogen III + 2 S-Adenosyl-L-methionine <=> Protoporphyrinogen IX + 2 CO2 + 2 L-Methionine + 2 5'-Deoxyadenosine (R06895, EC 1.3.98.3). Catalysed by oxygen-independent coproporphyrinogen III oxidase: B005_1282.
9) Protoporphyrinogen IX => Protoporphyrin. Protoporphyrinogen IX + 3 Oxygen <=> Protoporphyrin + 3 Hydrogen peroxide (R03222, EC 1.3.3.4). Catalysed by protoporphyrinogen/coproporphyrinogen III oxidase: B005_4234, hemG (B005_5372).
10) Protoporphyrin => Heme. Protoporphyrin + Fe2+ <=> Heme + 2 H+ (R00310, EC 4.98.1.1). Catalysed by protoporphyrin/coproporphyrin ferrochelatase: hemH (B005_5434).

[Cobalamin biosynthesis, cobyrinate a,c-diamide => cobalamin (module M00122, complete in this genome)]
1) Cob(II)yrinate a,c diamide => Adenosyl cobyrinate a,c diamide. 2 ATP + 2 Cob(II)yrinate a,c diamide + [Reduced NADPH---hemoprotein reductase] <=> 2 Triphosphate + 2 Adenosyl cobyrinate a,c diamide + [Oxidized NADPH---hemoprotein reductase] (R12184, EC 2.5.1.17). Catalysed by cob(I)alamin adenosyltransferase: B005_3214; cob(I)alamin adenosyltransferase: cobO (B005_0629).
2) Adenosyl cobyrinate a,c diamide => Adenosyl cobyrinate hexaamide. Adenosyl cobyrinate a,c diamide + 4 L-Glutamine + 4 ATP + 4 H2O <=> Adenosyl cobyrinate hexaamide + 4 L-Glutamate + 4 Orthophosphate + 4 ADP (R05225, EC 6.3.5.10). Catalysed by adenosylcobyric acid synthase: cobQ (B005_0625).
3) Adenosyl cobyrinate hexaamide => Adenosyl cobinamide. ATP + Adenosyl cobyrinate hexaamide + (R)-1-Aminopropan-2-ol <=> ADP + Orthophosphate + Adenosyl cobinamide (R07302, EC 6.3.1.10). Catalysed by adenosylcobinamide-phosphate synthase: B005_0550.
4) Adenosyl cobinamide => Adenosyl cobinamide phosphate. Adenosyl cobinamide + ATP <=> Adenosyl cobinamide phosphate + ADP (R05221, EC 2.7.1.156). Catalysed by adenosylcobinamide kinase / adenosylcobinamide-phosphate guanylyltransferase: B005_0126. Alternatively: Adenosyl cobinamide + GTP <=> Adenosyl cobinamide phosphate + GDP (R06558, EC 2.7.1.156). Catalysed by adenosylcobinamide kinase / adenosylcobinamide-phosphate guanylyltransferase: B005_0126.
* Alternative to steps 3-4: Adenosyl cobyrinate hexaamide => Adenosyl cobinamide phosphate. Adenosyl cobyrinate hexaamide + D-1-Aminopropan-2-ol O-phosphate + ATP <=> Adenosyl cobinamide phosphate + ADP + Orthophosphate (R06529, EC 6.3.1.10). Catalysed by adenosylcobinamide-phosphate synthase: B005_0550.
5) Adenosyl cobinamide phosphate => Adenosine-GDP-cobinamide. Adenosyl cobinamide phosphate + GTP <=> Adenosine-GDP-cobinamide + Diphosphate (R05222, EC 2.7.7.62). Catalysed by adenosylcobinamide kinase / adenosylcobinamide-phosphate guanylyltransferase: B005_0126.
6) New starting compound: Dimethylbenzimidazole => N1-(5-Phospho-alpha-D-ribosyl)-5,6-dimethylbenzimidazole. Nicotinate D-ribonucleotide + Dimethylbenzimidazole <=> Nicotinate + N1-(5-Phospho-alpha-D-ribosyl)-5,6-dimethylbenzimidazole + H+ (R04148, EC 2.4.2.21). Catalysed by nicotinate-nucleotide--dimethylbenzimidazole phosphoribosyltransferase: cobT (B005_0539).
7) N1-(5-Phospho-alpha-D-ribosyl)-5,6-dimethylbenzimidazole => alpha-Ribazole. N1-(5-Phospho-alpha-D-ribosyl)-5,6-dimethylbenzimidazole + H2O <=> alpha-Ribazole + Orthophosphate (R04594, EC 3.1.3.73). Catalysed by alpha-ribazole phosphatase: B005_5448.
8) Adenosine-GDP-cobinamide + alpha-Ribazole => Cobamide coenzyme. Cobamide coenzyme + GMP <=> Adenosine-GDP-cobinamide + alpha-Ribazole (R05223, EC 2.7.8.26). Catalysed by adenosylcobinamide-GDP ribazoletransferase: B005_0127.

[Heme biosynthesis, bacteria, glutamyl-tRNA => coproporphyrin III => heme (module M00926, complete in this genome)]
1) L-Glutamyl-tRNA(Glu) => (S)-4-Amino-5-oxopentanoate. Reaction R04109 (hemA), as in step 2 of module M00121.
2) (S)-4-Amino-5-oxopentanoate => 5-Aminolevulinate. Reaction R02272 (hemL), as in step 3 of module M00121.
3) 5-Aminolevulinate => Porphobilinogen. Reaction R00036 (B005_1550), as in step 4 of module M00121.
4) Porphobilinogen => Hydroxymethylbilane. Reaction R00084 (hemC), as in step 5 of module M00121.
5) Hydroxymethylbilane => Uroporphyrinogen III. Reaction R03165 (B005_0241), as in step 6 of module M00121.
6) Uroporphyrinogen III => Coproporphyrinogen III. Reaction R03197 (hemE), as in step 7 of module M00121.
7) Coproporphyrinogen III => Coproporphyrin III. Coproporphyrinogen III + 3 Oxygen <=> Coproporphyrin III + 3 Hydrogen peroxide (R04178, EC 1.3.3.15). Catalysed by protoporphyrinogen/coproporphyrinogen III oxidase: B005_4234, hemG.
8) Coproporphyrin III => Fe-coproporphyrin III. Fe-coproporphyrin III + 2 H+ <=> Coproporphyrin III + Fe2+ (R11329, EC 4.99.1.9). Catalysed by protoporphyrin/coproporphyrin ferrochelatase: hemH.
9) Fe-coproporphyrin III => Heme. Fe-coproporphyrin III + 2 Hydrogen peroxide <=> Heme + 2 CO2 + 4 H2O (R11522, EC 1.3.98.5). Catalysed by hydrogen peroxide-dependent heme synthase: B005_5371.

[Siroheme biosynthesis, glutamyl-tRNA => siroheme (module M00846, complete in this genome)]
1) L-Glutamyl-tRNA(Glu) => (S)-4-Amino-5-oxopentanoate. Reaction R04109 (hemA), as in step 2 of module M00121.
2) (S)-4-Amino-5-oxopentanoate => 5-Aminolevulinate. Reaction R02272 (hemL), as in step 3 of module M00121.
3) 5-Aminolevulinate => Porphobilinogen. Reaction R00036 (B005_1550), as in step 4 of module M00121.
4) Porphobilinogen => Hydroxymethylbilane. Reaction R00084 (hemC), as in step 5 of module M00121.
5) Hydroxymethylbilane => Uroporphyrinogen III. Reaction R03165 (B005_0241), as in step 6 of module M00121.
6) Uroporphyrinogen III => Precorrin 2. 2 S-Adenosyl-L-methionine + Uroporphyrinogen III <=> 2 S-Adenosyl-L-homocysteine + Precorrin 2 (R03194, EC 2.1.1.107). Catalysed by uroporphyrin-III C-methyltransferase / precorrin-2 dehydrogenase / sirohydrochlorin ferrochelatase: cobA (B005_0537).
7) Precorrin 2 => Sirohydrochlorin. Precorrin 2 + NAD+ <=> Sirohydrochlorin + NADH + H+ (R03947, EC 1.3.1.76). Catalysed by uroporphyrin-III C-methyltransferase / precorrin-2 dehydrogenase / sirohydrochlorin ferrochelatase: cobA.
8) Sirohydrochlorin => Siroheme. Siroheme + 2 H+ <=> Fe2+ + Sirohydrochlorin (R02864, EC 4.99.1.4). Catalysed by uroporphyrin-III C-methyltransferase / precorrin-2 dehydrogenase / sirohydrochlorin ferrochelatase: cobA.

[Pyrimidine ribonucleotide biosynthesis, UMP => UDP/UTP,CDP/CTP (module M00052, complete in this genome)]
1) UMP <=> UDP. ATP + UMP <=> ADP + UDP (R00158, EC 2.7.4.22). Catalysed by uridylate kinase: pyrH (B005_3104).
2) UDP <=> UTP. ATP + UDP <=> ADP + UTP (R00156, EC 2.7.4.6). Catalysed by nucleoside-diphosphate kinase: ndk (B005_0494).
3) UTP => CTP. ATP + UTP + Ammonia <=> ADP + Orthophosphate + CTP (R00571, EC 6.3.4.2). Catalysed by CTP synthase: pyrG (B005_3895). Alternatively: ATP + UTP + L-Glutamine + H2O <=> ADP + Orthophosphate + CTP + L-Glutamate (R00573, EC 6.3.4.2). Catalysed by CTP synthase: pyrG.
4) CTP <=> CDP. ATP + CDP <=> ADP + CTP (R00570, EC 2.7.4.6). Catalysed by nucleoside-diphosphate kinase: ndk.

[Pantothenate biosynthesis, valine/L-aspartate => pantothenate (module M00119, complete in this genome)]
1) L-Valine <=> 3-Methyl-2-oxobutanoic acid. L-Valine + 2-Oxoglutarate <=> 3-Methyl-2-oxobutanoic acid + L-Glutamate (R01214, EC 2.6.1.42). Catalysed by branched-chain amino acid aminotransferase: B005_0231, ilvE (B005_3009).
2) 3-Methyl-2-oxobutanoic acid => 2-Dehydropantoate. 5,10-Methylenetetrahydrofolate + 3-Methyl-2-oxobutanoic acid + H2O <=> Tetrahydrofolate + 2-Dehydropantoate (R01226, EC 2.1.2.11). Catalysed by 3-methyl-2-oxobutanoate hydroxymethyltransferase: panB (B005_0163).
3) 2-Dehydropantoate => (R)-Pantoate. (R)-Pantoate + NADP+ <=> 2-Dehydropantoate + NADPH + H+ (R02472, EC 1.1.1.169). Catalysed by 2-dehydropantoate 2-reductase: B005_4221.
4) New starting compound: L-Aspartate => beta-Alanine. L-Aspartate <=> beta-Alanine + CO2 (R00489, EC 4.1.1.11). Catalysed by aspartate 1-decarboxylase: panD (B005_4114).
5) (R)-Pantoate + beta-Alanine => Pantothenate. ATP + (R)-Pantoate + beta-Alanine <=> AMP + Diphosphate + Pantothenate (R02473, EC 6.3.2.1). Catalysed by pantoate--beta-alanine ligase: panC (B005_2568).

[Coenzyme A biosynthesis, pantothenate => CoA (module M00120, complete in this genome)]
1) Pantothenate => D-4'-Phosphopantothenate. ATP + Pantothenate <=> ADP + D-4'-Phosphopantothenate (R03018, EC 2.7.1.33). Catalysed by type I pantothenate kinase: coaA (B005_1299); type III pantothenate kinase: coaX (B005_2570).
2) D-4'-Phosphopantothenate => (R)-4'-Phosphopantothenoyl-L-cysteine. CTP + D-4'-Phosphopantothenate + L-Cysteine <=> CMP + Diphosphate + (R)-4'-Phosphopantothenoyl-L-cysteine (R04231, EC 6.3.2.5). Catalysed by phosphopantothenoylcysteine decarboxylase / phosphopantothenate---cysteine ligase: coaBC (B005_0053).
3) (R)-4'-Phosphopantothenoyl-L-cysteine => Pantetheine 4'-phosphate. (R)-4'-Phosphopantothenoyl-L-cysteine <=> Pantetheine 4'-phosphate + CO2 (R03269, EC 4.1.1.36). Catalysed by phosphopantothenoylcysteine decarboxylase / phosphopantothenate---cysteine ligase: coaBC.
4) Pantetheine 4'-phosphate => Dephospho-CoA. ATP + Pantetheine 4'-phosphate <=> Diphosphate + Dephospho-CoA (R03035, EC 2.7.7.3). Catalysed by pantetheine-phosphate adenylyltransferase: coaD (B005_3051).
5) Dephospho-CoA => CoA. ATP + Dephospho-CoA <=> ADP + CoA (R00130, EC 2.7.1.24). Catalysed by dephospho-CoA kinase: coaE (B005_3890).

[Adenine ribonucleotide biosynthesis, IMP => ADP,ATP (module M00049, complete in this genome)]
1) IMP => N6-(1,2-Dicarboxyethyl)-AMP. GTP + IMP + L-Aspartate <=> GDP + Orthophosphate + N6-(1,2-Dicarboxyethyl)-AMP (R01135, EC 6.3.4.4). Catalysed by adenylosuccinate synthase: purA (B005_2227).
2) N6-(1,2-Dicarboxyethyl)-AMP => AMP. N6-(1,2-Dicarboxyethyl)-AMP <=> Fumarate + AMP (R01083, EC 4.3.2.2). Catalysed by adenylosuccinate lyase: purB (B005_5130).
3) AMP => ADP. ATP + AMP <=> 2 ADP (R00127, EC 2.7.4.3). Catalysed by adenylate kinase: B005_2726.
4) ADP => ATP. ATP + NDP <=> ADP + Nucleoside triphosphate (R00331, EC 2.7.4.6). Catalysed by nucleoside-diphosphate kinase: ndk.

[Lipoic acid biosynthesis, plants and bacteria, octanoyl-ACP => dihydrolipoyl-E2/H (module M00881, complete in this genome)]
1) Octanoyl-[acp] => [Lipoyl-carrier protein E2]-N6-octanoyl-L-lysine. Octanoyl-[acp] + Lipoyl-carrier protein E2 <=> [Lipoyl-carrier protein E2]-N6-octanoyl-L-lysine + Acyl-carrier protein (R12427, EC 2.3.1.181). Catalysed by lipoyl(octanoyl) transferase: lipB (B005_0135).
2) [Lipoyl-carrier protein E2]-N6-octanoyl-L-lysine => Enzyme N6-(dihydrolipoyl)lysine. [Lipoyl-carrier protein E2]-N6-octanoyl-L-lysine + [Fe-S] cluster scaffold protein carrying a [4Fe-4S]2+ cluster + 2 S-Adenosyl-L-methionine + 2 Reduced [2Fe-2S] ferredoxin + 8 H+ <=> Enzyme N6-(dihydrolipoyl)lysine + [Fe-S] cluster scaffold protein + 2 Hydrogen sulfide + 4 Fe2+ + 2 L-Methionine + 2 5'-Deoxyadenosine + 2 Oxidized [2Fe-2S] ferredoxin (R12423, EC 2.8.1.8). Catalysed by lipoyl synthase: lipA (B005_0136).
3) From the substrate of step 1: Octanoyl-[acp] => [Glycine cleavage system H]-N6-octanoyl-L-lysine. Octanoyl-[acp] + Glycine cleavage system H <=> [Glycine cleavage system H]-N6-octanoyl-L-lysine + Acyl-carrier protein (R12428, EC 2.3.1.181). Catalysed by lipoyl(octanoyl) transferase: lipB.
4) [Glycine cleavage system H]-N6-octanoyl-L-lysine => Dihydrolipoylprotein. [Glycine cleavage system H]-N6-octanoyl-L-lysine + [Fe-S] cluster scaffold protein carrying a [4Fe-4S]2+ cluster + 2 S-Adenosyl-L-methionine + 2 Reduced [2Fe-2S] ferredoxin + 8 H+ <=> Dihydrolipoylprotein + [Fe-S] cluster scaffold protein + 2 Hydrogen sulfide + 4 Fe2+ + 2 L-Methionine + 2 5'-Deoxyadenosine + 2 Oxidized [2Fe-2S] ferredoxin (R12424, EC 2.8.1.8). Catalysed by lipoyl synthase: lipA.

[Cobalamin biosynthesis, aerobic, uroporphyrinogen III => precorrin 2 => cobyrinate a,c-diamide (module M00925, partly present)]
1) Uroporphyrinogen III => Precorrin 2. Reaction R03194 (cobA), as in step 6 of module M00846.
2) Precorrin 2 => Precorrin 3A. S-Adenosyl-L-methionine + Precorrin 2 <=> S-Adenosyl-L-homocysteine + Precorrin 3A + H+ (R03948, EC 2.1.1.130). Catalysed by precorrin-2 C20-methyltransferase / precorrin-3B C17-methyltransferase: cobI (B005_0634).
3) Precorrin 3A => Precorrin 3B. Precorrin 3A + Oxygen + NADH + H+ <=> Precorrin 3B + NAD+ + H2O (R05217, EC 1.14.13.83). Catalysed by precorrin-3B synthase: B005_0636.
4) Precorrin 3B => Precorrin 4. S-Adenosyl-L-methionine + Precorrin 3B <=> S-Adenosyl-L-homocysteine + Precorrin 4 (R05180, EC 2.1.1.131). Catalysed by precorrin-2 C20-methyltransferase / precorrin-3B C17-methyltransferase: cobI.
5) Precorrin 4 => Precorrin 5. S-Adenosyl-L-methionine + Precorrin 4 <=> S-Adenosyl-L-homocysteine + Precorrin 5 (R05181, EC 2.1.1.133). Catalysed by precorrin-4/cobalt-precorrin-4 C11-methyltransferase: cobM (B005_0633).
6) Precorrin 5 => Precorrin 6X. Precorrin 6X + Acetate + S-Adenosyl-L-homocysteine <=> Precorrin 5 + S-Adenosyl-L-methionine + H2O (R05219, EC 2.1.1.152). Catalysed by precorrin-6A synthase: cobF (B005_0624).
7) Precorrin 6X => Precorrin 6Y. Precorrin 6Y + NADP+ <=> Precorrin 6X + NADPH + H+ (R05150, EC 1.3.1.54). Catalysed by precorrin-6A/cobalt-precorrin-6A reductase: cobK (B005_0626).
8) Precorrin 6Y => Precorrin 8X. 2 S-Adenosyl-L-methionine + Precorrin 6Y <=> 2 S-Adenosyl-L-homocysteine + Precorrin 8X + CO2 (R05149, EC 2.1.1.132). Catalysed by precorrin-6B C5,15-methyltransferase / cobalt-precorrin-6B C5,C15-methyltransferase: cbiT (B005_0632).
9) Precorrin 8X <=> Hydrogenobyrinate (R05177, EC 5.4.99.61). Catalysed by precorrin-8X/cobalt-precorrin-8 methylmutase: cobH (B005_0635).
10) Hydrogenobyrinate => Hydrogenobyrinate a,c diamide. Hydrogenobyrinate + 2 L-Glutamine + 2 ATP + 2 H2O <=> Hydrogenobyrinate a,c diamide + 2 Orthophosphate + 2 L-Glutamate + 2 ADP (R05224, EC 6.3.5.9). Catalysed by cobyrinic acid a,c-diamide synthase: cobB (B005_0628).
11) Hydrogenobyrinate a,c diamide => Cob(II)yrinate a,c diamide. Hydrogenobyrinate a,c diamide + Cobalt ion + ATP + H2O <=> Cob(II)yrinate a,c diamide + Orthophosphate + ADP + H+ (R05227, EC 6.6.1.2). Catalysed by cobaltochelatase CobN: cobN (B005_0623).

[De novo pyrimidine biosynthesis, glutamine (+ PRPP) => UMP (module M00051, partly present)]
1) L-Glutamine => Carbamoyl phosphate. 2 ATP + L-Glutamine + HCO3- + H2O <=> 2 ADP + Orthophosphate + L-Glutamate + Carbamoyl phosphate (R00575, EC 6.3.5.5). Catalysed by carbamoyl-phosphate synthase large subunit: carB (B005_0061), B005_0368; carbamoyl-phosphate synthase small subunit: carA (B005_0062).
2) Carbamoyl phosphate => N-Carbamoyl-L-aspartate. Carbamoyl phosphate + L-Aspartate <=> Orthophosphate + N-Carbamoyl-L-aspartate (R01397, EC 2.1.3.2). Catalysed by aspartate carbamoyltransferase catalytic subunit: pyrB (B005_0064).
3) N-Carbamoyl-L-aspartate => (S)-Dihydroorotate. (S)-Dihydroorotate + H2O <=> N-Carbamoyl-L-aspartate (R01993, EC 3.5.2.3). Catalysed by dihydroorotase: pyrC (B005_0063), B005_5104.
4) (S)-Dihydroorotate => Orotate. (S)-Dihydroorotate + Quinone <=> Orotate + Hydroquinone (R01868, EC 1.3.5.2). Catalysed by dihydroorotate dehydrogenase: B005_3712. Alternatively: (S)-Dihydroorotate + NAD+ <=> Orotate + H+ + NADH (R01869, EC 1.3.1.14). Catalysed by dihydroorotate dehydrogenase electron transfer subunit: B005_0060; dihydroorotate dehydrogenase (NAD+) catalytic subunit: B005_0059.
5) Orotate + 5-Phospho-alpha-D-ribose 1-diphosphate => Orotidine 5'-phosphate. Orotidine 5'-phosphate + Diphosphate <=> Orotate + 5-Phospho-alpha-D-ribose 1-diphosphate (R01870, EC 2.4.2.10). Catalysed by orotate phosphoribosyltransferase: pyrE (B005_2231).
6) Orotidine 5'-phosphate => UMP. Orotidine 5'-phosphate <=> UMP + CO2 (R00965, EC 4.1.1.23). Catalysed by orotidine-5'-phosphate decarboxylase: pyrF (B005_0057).

[Menaquinone biosynthesis, chorismate (+ polyprenyl-PP) => menaquinol (module M00116, partly present)]
1) Chorismate <=> Isochorismate (R01717, EC 5.4.4.2). Catalysed by menaquinone-specific isochorismate synthase: B005_5227.
2) Isochorismate => 2-Succinyl-5-enolpyruvyl-6-hydroxy-3-cyclohexene-1-carboxylate. Isochorismate + 2-Oxoglutarate <=> 2-Succinyl-5-enolpyruvyl-6-hydroxy-3-cyclohexene-1-carboxylate + CO2 (R08165, EC 2.2.1.9). Catalysed by 2-succinyl-5-enolpyruvyl-6-hydroxy-3-cyclohexene-1-carboxylate synthase: menD (B005_5232).
3) 2-Succinyl-5-enolpyruvyl-6-hydroxy-3-cyclohexene-1-carboxylate => (1R,6R)-6-Hydroxy-2-succinylcyclohexa-2,4-diene-1-carboxylate. Reaction R08166.
4) (1R,6R)-6-Hydroxy-2-succinylcyclohexa-2,4-diene-1-carboxylate => 2-Succinylbenzoate. 2-Succinylbenzoate + H2O <=> (1R,6R)-6-Hydroxy-2-succinylcyclohexa-2,4-diene-1-carboxylate (R04031, EC 4.2.1.113). Catalysed by o-succinylbenzoate synthase: B005_3515, B005_5233.
5) 2-Succinylbenzoate => 2-Succinylbenzoyl-CoA. ATP + 2-Succinylbenzoate + CoA <=> AMP + Diphosphate + 2-Succinylbenzoyl-CoA (R04030, EC 6.2.1.26). Catalysed by o-succinylbenzoate---CoA ligase: B005_5235.
6) 2-Succinylbenzoyl-CoA => 1,4-Dihydroxy-2-naphthoyl-CoA. 2-Succinylbenzoyl-CoA <=> 1,4-Dihydroxy-2-naphthoyl-CoA + H2O (R07263, EC 4.1.3.36). Catalysed by naphthoate synthase: menB (B005_5234).
7) 1,4-Dihydroxy-2-naphthoyl-CoA => 1,4-Dihydroxy-2-naphthoate. Reaction R07262.
8) 1,4-Dihydroxy-2-naphthoate + all-trans-Polyprenyl diphosphate => Demethylmenaquinol. all-trans-Polyprenyl diphosphate + 1,4-Dihydroxy-2-naphthoate <=> Demethylmenaquinol + Diphosphate + CO2 (R10757, EC 2.5.1.74). Catalysed by 1,4-dihydroxy-2-naphthoate polyprenyltransferase: menA (B005_3540).
9) Demethylmenaquinol => Menaquinol. Demethylmenaquinol + S-Adenosyl-L-methionine <=> Menaquinol + S-Adenosyl-L-homocysteine (R09736, EC 2.1.1.163). Catalysed by demethylmenaquinone methyltransferase / 2-methoxy-6-polyprenyl-1,4-benzoquinol methylase: B005_2608.

[Thiamine biosynthesis, prokaryotes, AIR (+ DXP/glycine) => TMP/TPP (module M00895, partly present)]
1) Sulfur-carrier protein => Adenylyl-[sulfur-carrier protein]. Reaction R07459.
2) Adenylyl-[sulfur-carrier protein] => Thiocarboxy-[sulfur-carrier protein]. [Enzyme]-S-sulfanylcysteine + Adenylyl-[sulfur-carrier protein] + Reduced acceptor <=> AMP + Thiocarboxy-[sulfur-carrier protein] + [Enzyme]-cysteine + Acceptor (R07461, EC 2.8.1.4). Catalysed by tRNA uracil 4-sulfurtransferase: thiI (B005_0081).
3) New starting compound: Glycine => Iminoglycine. Glycine + Oxygen <=> Iminoglycine + Hydrogen peroxide (R07463, EC 1.4.3.19). Catalysed by glycine oxidase: thiO (B005_0075).
